Pathway: O-Antigen nucleotide sugar biosynthesis - Bacillus cereus FRI-35
KEGG pathway bcer00541
Organism: Bacillus cereus FRI-35 (Prokaryotes > Bacteria > Bacilli > Bacillus)
Genes are placed on KEGG's reference pathway by orthology. The organism may not use every step.
Class: Metabolism > Glycan biosynthesis and metabolism

dTDP-L-Rha biosynthesis, Glc-1P => dTDP-L-Rha (module M00793, complete in this genome)
1. D-Glucose 1-phosphate => dTDP-glucose. dTTP + D-Glucose 1-phosphate <=> Diphosphate + dTDP-glucose (R02328, EC 2.7.7.24). Catalysed by glucose-1-phosphate thymidylyltransferase: BCK_02275.
2. dTDP-glucose => dTDP-4-oxo-6-deoxy-D-glucose. dTDP-glucose <=> dTDP-4-oxo-6-deoxy-D-glucose + H2O (R06513, EC 4.2.1.46). Catalysed by dTDP-glucose 4,6-dehydratase: BCK_02265.
3. dTDP-4-oxo-6-deoxy-D-glucose <=> dTDP-4-dehydro-beta-L-rhamnose (R06514, EC 5.1.3.13). Catalysed by dTDP-4-dehydrorhamnose 3,5-epimerase: BCK_02270.
4. dTDP-4-dehydro-beta-L-rhamnose => dTDP-L-rhamnose. dTDP-L-rhamnose + NADP+ <=> dTDP-4-dehydro-beta-L-rhamnose + NADPH + H+ (R02777, EC 1.1.1.133). Catalysed by dTDP-4-dehydrorhamnose reductase: BCK_02260.

UDP-XylNAc biosynthesis, UDP-GlcNAc => UDP-XylNAc (module M01005, complete in this genome)
1. UDP-N-acetyl-alpha-D-glucosamine => UDP-N-acetyl-2-amino-2-deoxy-D-glucuronate. UDP-N-acetyl-alpha-D-glucosamine + 2 NAD+ + H2O <=> UDP-N-acetyl-2-amino-2-deoxy-D-glucuronate + 2 NADH + 2 H+ (R00421, EC 1.1.1.136). Catalysed by UDP-N-acetyl-D-glucosamine dehydrogenase: BCK_05600.
2. UDP-N-acetyl-2-amino-2-deoxy-D-glucuronate => UDP-N-acetyl-alpha-D-xylosamine. UDP-N-acetyl-2-amino-2-deoxy-D-glucuronate <=> UDP-N-acetyl-alpha-D-xylosamine + CO2 (R13350, EC 4.1.1.128). Catalysed by UDP-N-acetyl-alpha-D-glucosaminuronate decarboxylase: BCK_05595.

CDP-Abe biosynthesis, Glc-1P => CDP-Abe (module M01030, partly present)
1. D-Glucose 1-phosphate <=> CDP-glucose. CTP + D-Glucose 1-phosphate <=> Diphosphate + CDP-glucose (R00956, EC 2.7.7.33). Catalysed by glucose-1-phosphate cytidylyltransferase: BCK_18315.
2. CDP-glucose => CDP-4-dehydro-6-deoxy-D-glucose. CDP-glucose <=> CDP-4-dehydro-6-deoxy-D-glucose + H2O (R02426, EC 4.2.1.45). Catalysed by CDP-glucose 4,6-dehydratase: BCK_18310.
3. CDP-4-dehydro-6-deoxy-D-glucose => CDP-4-dehydro-3,6-dideoxy-D-glucose. Reaction R03391 or R03392. No gene is listed for this step.
4. CDP-4-dehydro-3,6-dideoxy-D-glucose => CDP-abequose. Reaction R08711. No gene is listed for this step.

Further reactions
  UDP-N-acetyl-alpha-D-glucosamine => UDP-2-acetamido-4-dehydro-2,6-dideoxyglucose. UDP-N-acetyl-alpha-D-glucosamine <=> UDP-2-acetamido-4-dehydro-2,6-dideoxyglucose + H2O (R10266, EC 4.2.1.135). Catalysed by UDP-N-acetylglucosamine 4,6-dehydratase: BCK_09000.
  UDP-glucose => UDP-glucuronate. UDP-glucose + H2O + 2 NAD+ <=> UDP-glucuronate + 2 NADH + 2 H+ (R00286, EC 1.1.1.22). Catalysed by UDPglucose 6-dehydrogenase: BCK_09050, BCK_09390.
  D-glycero-beta-D-manno-Heptose 1,7-bisphosphate => D-glycero-beta-D-manno-Heptose 1-phosphate. D-glycero-beta-D-manno-Heptose 1,7-bisphosphate + H2O <=> D-glycero-beta-D-manno-Heptose 1-phosphate + Orthophosphate (R05647, EC 3.1.3.82). Catalysed by D-glycero-D-manno-heptose 1,7-bisphosphate phosphatase: BCK_26678.
  D-glycero-alpha-D-manno-Heptose 1,7-bisphosphate => D-glycero-alpha-D-manno-Heptose 1-phosphate. D-glycero-alpha-D-manno-Heptose 1,7-bisphosphate + H2O <=> D-glycero-alpha-D-manno-Heptose 1-phosphate + Orthophosphate (R09771, EC 3.1.3.83). Catalysed by D-glycero-D-manno-heptose 1,7-bisphosphate phosphatase: BCK_26678.
  dTDP-4-amino-4,6-dideoxy-D-glucose => dTDP-4-acetamido-4,6-dideoxy-D-glucose. Acetyl-CoA + dTDP-4-amino-4,6-dideoxy-D-glucose <=> CoA + dTDP-4-acetamido-4,6-dideoxy-D-glucose (R10174, EC 2.3.1.209). Catalysed by dTDP-4-amino-4,6-dideoxy-D-glucose acyltransferase: BCK_24820.
  UDP-N-acetyl-alpha-D-glucosamine <=> UDP-N-acetyl-D-mannosamine (R00420, EC 5.1.3.14). Catalysed by UDP-N-acetylglucosamine 2-epimerase (non-hydrolysing): BCK_09395.
  D-Mannose 1-phosphate <=> GDP-mannose. GTP + D-Mannose 1-phosphate <=> Diphosphate + GDP-mannose (R00885, EC 2.7.7.13). Catalysed by mannose-1-phosphate guanylyltransferase / phosphomannomutase: BCK_13835.
  D-Glucose 1-phosphate <=> UDP-glucose. UTP + D-Glucose 1-phosphate <=> Diphosphate + UDP-glucose (R00289, EC 2.7.7.9). Catalysed by UTP--glucose-1-phosphate uridylyltransferase: BCK_08995, BCK_10655.
  N-Acetyl-alpha-D-glucosamine 1-phosphate => UDP-N-acetyl-alpha-D-glucosamine. UTP + N-Acetyl-alpha-D-glucosamine 1-phosphate <=> Diphosphate + UDP-N-acetyl-alpha-D-glucosamine (R00416, EC 2.7.7.23). Catalysed by bifunctional UDP-N-acetylglucosamine pyrophosphorylase / glucosamine-1-phosphate N-acetyltransferase: glmU (BCK_07630).

Modules complete in this genome
  dTDP-L-Rha biosynthesis, Glc-1P => dTDP-L-Rha (M00793)
  UDP-XylNAc biosynthesis, UDP-GlcNAc => UDP-XylNAc (M01005)
